Methylococcus_capsulatus_Bath-GEM_v1.0 (Riemer1818/cattlelyst_models_2021): Amino Acid Metabolism
Organism: Methylococcus capsulatus str. Bath
5 reactions and 8 genes.
The model file names no subsystems; reactions are grouped by the subsystem or pathway that their identifiers have in BiGG, VMH, KEGG or MetaCyc, so a group may be only a fragment of its pathway.

reaction | equation | compartment | EC | gene rule | PMID
L-alanine dehydrogenase | H(+) + NADH(2-) + Ammonium + pyruvate → L-alanine zwitterion + H2O + NAD(+) | cytosol | 1.4.1.1 | ald or MCA_RS06920 | -
3-methylmalate hydratase | citraconate(2-) + H2O → D-erythro-3-methylmalate(2-) | cytosol | 4.2.1.35 | leuD or leuC | -
Carboxynorspermidine decarboxylase | carboxyspermidine + H(+) → CO(2) + spermidine(3+) | cytosol | 4.1.1, 4.1.1.96 | MCA_RS12700 | -
Homocitrate synthase | acetyl-CoA(4-) + 2-oxoglutarate + H2O → CoA + H(+) + (2R)-homocitrate | cytosol | - | nifV | -
Ornithine transacetylase | N(2)-acetyl-L-ornithine zwitterion + L-glutamate → N-acetyl-L-glutamate(2-) + L-ornithinium(1+) | cytosol | 2.3.1.35 | argJ or argE | -

Genes: ald, MCA_RS06920, leuD, leuC, MCA_RS12700, nifV, argJ, argE